Histidine metabolism in Methanosarcina barkeri str. Fusaro
Subsystem of bigg_iAF692-sbml3 (dengxiao01/model_contorl), a genome-scale metabolic model of Methanosarcina barkeri str. Fusaro. It holds 11 reactions and 12 genes.
The model file names no subsystems; reactions are grouped by the subsystem or pathway that their identifiers have in BiGG, VMH, KEGG or MetaCyc, so a group may be only a fragment of its pathway.

1. mnxr189826c3, EC 2.7.6.1
   alpha-D-ribose 5-phosphate + ATP ⇌ 5-phospho-alpha-D-ribose 1-diphosphate + 3 H(+) + AMP  (cytoplasm)
   Genes: prs;Mbar_A0363
   Rhea 15609, 15610; KEGG R01049; MetaNetX MNXR189826

2. mnxr153056c3, EC 2.4.2.17
   5-phospho-alpha-D-ribose 1-diphosphate + 3 H(+) + ATP → diphosphate + 1-(5-Phosphoribosyl)-ATP  (cytoplasm)
   Genes: hisG;Mbar_A1312
   MetaNetX MNXR153056

3. mnxr146120c3, EC 3.6.1.31
   1-(5-Phosphoribosyl)-ATP + H2O → diphosphate + H(+) + 1-(5-Phosphoribosyl)-AMP  (cytoplasm)
   Genes: hisE;Mbar_A2166
   MetaNetX MNXR146120

4. mnxr146118c3, EC 3.5.4.19
   1-(5-Phosphoribosyl)-AMP + H2O → 1-(5-phospho-beta-D-ribosyl)-5-[(5-phospho-beta-D-ribosylamino)methylideneamino]imidazole-4-carboxamide + 3 H(+)  (cytoplasm)
   Genes: hisI;Mbar_A3654
   MetaNetX MNXR146118

5. mnxr103169c3, EC 5.3.1.16
   1-(5-phospho-beta-D-ribosyl)-5-[(5-phospho-beta-D-ribosylamino)methylideneamino]imidazole-4-carboxamide → 5-[(5-phospho-1-deoxy-D-ribulos-1-ylimino)methylamino]-1-(5-phospho-beta-D-ribosyl)imidazole-4-carboxamide  (cytoplasm)
   Genes: hisA;Mbar_A1311 or Mbar_A1100
   Rhea 15469, 15470; KEGG R04640; MetaNetX MNXR103169

6. mnxr188249c3, EC 2.4.2.-, 4.1.3.-, 4.3.2.10
   5-[(5-phospho-1-deoxy-D-ribulos-1-ylimino)methylamino]-1-(5-phospho-beta-D-ribosyl)imidazole-4-carboxamide + L-glutamine → 5-amino-1-(5-phospho-beta-D-ribosyl)imidazole-4-carboxamide + D-erythro-1-(imidazol-4-yl)glycerol 3-phosphate + H(+) + L-glutamate  (cytoplasm)
   Genes: hisH;Mbar_A3476 and hisF;Mbar_A1514
   Rhea 24793, 24794; KEGG R04558; MetaNetX MNXR188249

7. mnxr100813c3, EC 4.2.1.19
   D-erythro-1-(imidazol-4-yl)glycerol 3-phosphate → 3-(imidazol-4-yl)-2-oxopropyl phosphate + H2O  (cytoplasm)
   Genes: hisB;Mbar_A1310
   Rhea 11040, 11041; KEGG R03457; MetaNetX MNXR100813

8. mnxr95852c3, EC 2.6.1.9
   3-(imidazol-4-yl)-2-oxopropyl phosphate + L-glutamate → L-histidinol phosphate + 2-oxoglutarate  (cytoplasm)
   Genes: hisC;Mbar_A0872
   Rhea 23744, 23745; KEGG R03243; MetaNetX MNXR95852

9. mnxr100642c3, EC 3.1.3.15
   L-histidinol phosphate + H2O → L-histidinol + phosphate  (cytoplasm)
   Genes: hisB;Mbar_A1310
   Rhea 14465, 14466; KEGG R03013; MetaNetX MNXR100642

10. mnxr100587c3, EC 1.1.1.23
   L-histidinol + 2 NAD(+) + H2O → 2 NADH + L-histidine + 3 H(+)  (cytoplasm)
   Genes: hisD;Mbar_A3507
   Rhea 20641, 20642; KEGG R01158; MetaNetX MNXR100587

11. mnxr100581c3, EC 4.1.1.22, 4.1.1.28
   L-histidine + H(+) → CO2 + histamine  (cytoplasm)
   Genes: Mbar_A2979
   Rhea 20840, 20841; KEGG R01167; MetaNetX MNXR100581

Genes: Mbar_A2979, hisD;Mbar_A3507, hisB;Mbar_A1310, hisA;Mbar_A1311, Mbar_A1100, hisI;Mbar_A3654, hisE;Mbar_A2166, hisG;Mbar_A1312, hisH;Mbar_A3476, hisF;Mbar_A1514, prs;Mbar_A0363, hisC;Mbar_A0872